Pathway: RNA degradation - Xanthomonas euvesicatoria pv. vesicatoria
KEGG pathway xcv03018
Organism: Xanthomonas euvesicatoria pv. vesicatoria (Prokaryotes > Bacteria > other Gammaproteobacteria > Xanthomonas)
Derived from the reference map by orthology, which does not show that the pathway is active here.
Class: Genetic Information Processing > Folding, sorting and degradation

## Genes
- nudH (XCV0525): (Di)nucleoside polyphosphate hydrolase [K08311; EC 3.6.1.-]
- rne (XCV2423): ribonuclease E [K08300; EC 3.1.26.12]
- rhlB (XCV3954): ATP-dependent RNA helicase [K03732; EC 5.6.2.7]
- eno (XCV1752): Enolase [K01689; EC 4.2.1.11]
- pnp (XCV2833): polynucleotide phosphorylase [K00962; EC 2.7.7.8]
- rhlE (XCV0470): ATP-dependent RNA helicase [K11927; EC 5.6.2.7]
- rhlE (XCV3733): ATP-dependent RNA helicase [K11927; EC 5.6.2.7]
- vacB (XCV1607): RNase R [K12573; EC 3.1.13.1]
- deaD (XCV2974): ATP-dependent RNA helicase [K05592; EC 5.6.2.7]
- recQ (XCV3255): DNA helicase [K03654; EC 5.6.2.4]
- rho (XCV3956): transcription termination factor Rho [K03628]
- dnaK (XCV1564): DnaK protein [K04043]
- groEL (XCV0571): 60 kDa chaperonin [K04077; EC 5.6.1.7]
- hfq (XCV1768): Host factor-I protein [K03666]
- ppk (XCV1070): polyphosphate kinase [K00937; EC 2.7.4.1]
- XCV0972: conserved hypothetical protein [K22468; EC 2.7.4.34]
- pcnB (XCV1814): Polynucleotide adenylyltransferase [K00970; EC 2.7.7.19]
